PWY1ZNC-1 in an organism or community that the file does not name
Subsystem of bin_006 (David-Lee86/min-com-choc), a genome-scale metabolic model of an organism or community that the file does not name. It holds 4 reactions and 10 genes.

- H+ + sulfate + ATP → adenosine 5'-phosphosulfate + diphosphate in the cytosol. ATP:sulfate adenylyltransferase, encoded by (bin_006_contig44_103722_104150_+) or (bin_006_contig44_104351_104500_+) or (bin_006_contig44_104113_104340_+) or (bin_006_contig44_103430_103705_+) or (bin_006_contig44_104589_105782_+).
- adenosine 5'-phosphosulfate + ATP → H+ + 3'-phosphoadenylyl-sulfate + ADP in the cytosol. ATP:adenylylsulfate 3'-phosphotransferase, encoded by bin_006_contig44_106066_106386_+.
- 3'-phosphoadenylyl-sulfate + a reduced thioredoxin → adenosine 3',5'-bisphosphate + sulfite + an oxidized thioredoxin + 2 H+ in the cytosol. 1.8.4.8-RXN, encoded by bin_006_contig44_100946_101677_+.
- sulfite + 6 a reduced ferredoxin [iron-sulfur] cluster + 8 H+ → hydrogen sulfide + 6 an oxidized ferredoxin [iron-sulfur] cluster + 3 H2O in the cytosol. sulfite reductase (ferredoxin), encoded by (bin_006_contig44_100656_100934_+) or (bin_006_contig44_99391_100092_+) or (bin_006_contig44_100167_100592_+).

Genes: bin_006_contig44_106066_106386_+, bin_006_contig44_103722_104150_+, bin_006_contig44_104351_104500_+, bin_006_contig44_104113_104340_+, bin_006_contig44_103430_103705_+, bin_006_contig44_104589_105782_+, bin_006_contig44_100946_101677_+, bin_006_contig44_100656_100934_+, bin_006_contig44_99391_100092_+, bin_006_contig44_100167_100592_+